76859.52 (emmamglass/PATHGENN): Phenylalanine metabolism
Organism: Fusobacterium animalis
7 reactions and 16 genes.
The model file names no subsystems; reactions are grouped by the subsystem or pathway that their identifiers have in BiGG, VMH, KEGG or MetaCyc, so a group may be only a fragment of its pathway.
Identifiers like vei:Veis_0353 are KEGG genes, often of other species, which seem to stand in for this genome's matching genes.

- 2-Phenylacetamide + H2O + H+ ⇌ PACT + NH3 in the cytosol. 2-phenylacetamide amidohydrolase (EC 3.5.1.4), encoded by vei:Veis_0353 or lagg:B0E33_10030.
- ATP + CoA + PACT → Phenylacetyl-CoA + PPi + AMP + 2 H+ in the cytosol. Phenylacetate-Coa Ligase (EC 6.2.1.30), encoded by dov:DSCO28_35770 or hau:Haur_0374 or dba:Dbac_1405 or dalk:DSCA_28400.
- Hippurate + H2O ⇌ Glycine + Benzoate in the cytosol. N-Benzoylglycine amidohydrolase (EC 3.5.1.32), encoded by lap:ACP90_08685 or orb:IPMB12_05115 or brj:BKD03_05560 or ema:C1192_18065 or bapi:BBC0122_000750.
- NAD + CoA + Acetaldehyde ⇌ NADH + Acetyl-CoA + H+ in the cytosol. Acetaldehyde Dehydrogenase (Acetylating) (EC 1.2.1.10), encoded by cno:NT01CX_0488.
- Caffeoyl-CoA + S-Adenosyl-L-methionine ⇌ Feruloyl-CoA + S-Adenosyl-homocysteine + H+ in the cytosol. Caffeoyl-CoA O-methyltransferase (EC 2.1.1.104), encoded by fnu:FN0314.
- (3S)-3-Hydroxyadipyl-CoA + NAD ⇌ 3-Oxoadipyl-CoA + NADH + H+ in the cytosol. 3-Hydroxyadipyl-Coa Dehydrogenase (EC 1.1.1.157, 1.1.1.35), encoded by fus:HMPREF0409_00745.
- L-Glutamate + Phenylpyruvate ⇌ 2-Oxoglutarate + L-Phenylalanine in the cytosol. Phenylalanine Transaminase (EC 2.6.1.1, 2.6.1.5, 2.6.1.57), encoded by fus:HMPREF0409_00575 or fus:HMPREF0409_02198.